One subsystem of AGORA2 Escherichia coli KTE48, a genome-scale metabolic model of Escherichia coli KTE48, version 2.01: 205 reactions and 74 genes (part 2 of 2).

105. isotetradecanoyl-glycerol-3-phosphate O-acyltransferase, EC 2.3.1.15
   Glycerol 3-phosphate + proton + fa1coa,Iso-C14:0 CoA Isotetradecanoyl-CoA -> 1-isotetradecanoyl-sn-glycerol 3-phosphate (12-methyl-tridecanoyl, iso-C14) + Coenzyme A  (cytosol)
   Genes: (WP_001272796.1 or A1S5_RS20825) or (A1S5_RS03760 and A1S5_RS13420)

106. isotetradecanoyl-1-acylglycerol-3-phosphate O-acyltransferase, EC 2.3.1.51
   1-isotetradecanoyl-sn-glycerol 3-phosphate (12-methyl-tridecanoyl, iso-C14) + fa1coa,Iso-C14:0 CoA Isotetradecanoyl-CoA -> Coenzyme A + proton + 1,2-diisotetradecanoyl-sn-glycerol 3-phosphate (12-methyl-tridecanoyl, iso-C14)  (cytosol)
   Genes: WP_000965703.1 or A1S5_RS03935

107. isotetradecanoyl-phosphatidate cytidylyltransferase, EC 2.7.7.41
   CTP + proton + 1,2-diisotetradecanoyl-sn-glycerol 3-phosphate (12-methyl-tridecanoyl, iso-C14) -> CDP-1,2-diisotetradecanoylglycerol (12-methyl-tridecanoyl, iso-C14) + Diphosphate  (cytosol)
   Genes: WP_000922446.1 or A1S5_RS11860 or A1S5_RS00580 or A1S5_RS18320

108. isotetradecanoyl-CDPdiacylglycerolsn-glycerol-3-phosphate 3-phosphatidyltransferase, EC 2.7.8.5
   CDP-1,2-diisotetradecanoylglycerol (12-methyl-tridecanoyl, iso-C14) + Glycerol 3-phosphate -> CMP + proton + Phosphatidylglycerophosphate (12-methyltridecanoyl, iso-C14)  (cytosol)
   Genes: A1S5_RS00585 or A1S5_RS11865 or WP_001160187.1 or A1S5_RS09485

109. isotetradecanoyl-Phosphatidylglycerophosphate phosphohydrolase, EC 3.1.3.27
   Water + Phosphatidylglycerophosphate (12-methyltridecanoyl, iso-C14) -> Phosphatidylglycerol (12-methyltridecanoyl, iso-C14) + hydrogenphosphate  (cytosol)
   Genes: (A1S5_RS17105 or WP_000154049.1) or (A1S5_RS12605 or WP_001256538.1)

110. isotetradecanoyl-CDPdiacylglycerol-serine O-phosphatidyltransferase, EC 2.7.8.8
   CDP-1,2-diisotetradecanoylglycerol (12-methyl-tridecanoyl, iso-C14) + L-serine -> CMP + proton + Phosphatidylserine (12-methyl-tridecanoyl, iso-C14)  (cytosol)
   Genes: A1S5_RS06060

111. isotetradecanoyl-phosphatidylserine decarboxylase, EC 4.1.1.65
   proton + Phosphatidylserine (12-methyl-tridecanoyl, iso-C14) -> Carbon dioxide + Phosphatidylethanolamine (12-methyl-tridecanoyl, iso-C14)  (cytosol)
   Genes: A1S5_RS20240

112. isopentadecanoyl-glycerol-3-phosphate O-acyltransferase, EC 2.3.1.15
   Glycerol 3-phosphate + proton + fa3coa,Iso-C15:0 CoA Isopentadecanoyl-CoA -> 1-isopentadecanoyl-sn-glycerol 3-phosphate (13-methyl-tetradecanoyl, iso-C15) + Coenzyme A  (cytosol)
   Genes: (A1S5_RS20825 or WP_001272796.1) or (A1S5_RS13420 and A1S5_RS03760)

113. isopentadecanoyl-1-acylglycerol-3-phosphate O-acyltransferase, EC 2.3.1.51
   1-isopentadecanoyl-sn-glycerol 3-phosphate (13-methyl-tetradecanoyl, iso-C15) + fa3coa,Iso-C15:0 CoA Isopentadecanoyl-CoA -> Coenzyme A + proton + 1,2-diisopentadecanoyl-sn-glycerol 3-phosphate (13-methyl-tetradecanoyl, iso-C15)  (cytosol)
   Genes: A1S5_RS03935 or WP_000965703.1

114. isopentadecanoyl-phosphatidate cytidylyltransferase, EC 2.7.7.41
   CTP + proton + 1,2-diisopentadecanoyl-sn-glycerol 3-phosphate (13-methyl-tetradecanoyl, iso-C15) -> CDP-1,2-diisopentadecanoylglycerol (13-methyl-tetradecanoyl, iso-C15) + Diphosphate  (cytosol)
   Genes: WP_000922446.1 or A1S5_RS18320 or A1S5_RS00580 or A1S5_RS11860

115. isopentadecanoyl-CDPdiacylglycerolsn-glycerol-3-phosphate 3-phosphatidyltransferase, EC 2.7.8.5
   CDP-1,2-diisopentadecanoylglycerol (13-methyl-tetradecanoyl, iso-C15) + Glycerol 3-phosphate -> CMP + proton + Phosphatidylglycerophosphate (13-methyltetradecanoyl, iso-C15)  (cytosol)
   Genes: WP_001160187.1 or A1S5_RS09485 or A1S5_RS11865 or A1S5_RS00585

116. isopentadecanoyl-Phosphatidylglycerophosphate phosphohydrolase, EC 3.1.3.27
   Water + Phosphatidylglycerophosphate (13-methyltetradecanoyl, iso-C15) -> Phosphatidylglycerol (13-methyltetradecanoyl, iso-C15) + hydrogenphosphate  (cytosol)
   Genes: (A1S5_RS17105 or WP_000154049.1) or (WP_001256538.1 or A1S5_RS12605)

117. isopentadecanoyl-CDPdiacylglycerol-serine O-phosphatidyltransferase, EC 2.7.8.8
   CDP-1,2-diisopentadecanoylglycerol (13-methyl-tetradecanoyl, iso-C15) + L-serine -> CMP + proton + Phosphatidylserine (13-methyl-tetradecanoyl, iso-C15)  (cytosol)
   Genes: A1S5_RS06060

118. isopentadecanoyl-phosphatidylserine decarboxylase, EC 4.1.1.65
   proton + Phosphatidylserine (13-methyl-tetradecanoyl, iso-C15) -> Carbon dioxide + Phosphatidylethanolamine (13-methyl-tetradecanoyl, iso-C15)  (cytosol)
   Genes: A1S5_RS20240

119. isohexadecanoyl-glycerol-3-phosphate O-acyltransferase, EC 2.3.1.15
   Glycerol 3-phosphate + proton + fa6coa,Iso-C16:0 CoA Isohexadecanoyl-CoA -> 1-isohexadecanoyl-sn-glycerol 3-phosphate (14-methyl-pentadecanoyl, iso-C16) + Coenzyme A  (cytosol)
   Genes: (A1S5_RS20825 or WP_001272796.1) or (A1S5_RS13420 and A1S5_RS03760)

120. isohexadecanoyl-1-acylglycerol-3-phosphate O-acyltransferase, EC 2.3.1.51
   1-isohexadecanoyl-sn-glycerol 3-phosphate (14-methyl-pentadecanoyl, iso-C16) + fa6coa,Iso-C16:0 CoA Isohexadecanoyl-CoA -> Coenzyme A + proton + 1,2-diisohexadecanoyl-sn-glycerol 3-phosphate (14-methyl-pentadecanoyl, iso-C16)  (cytosol)
   Genes: A1S5_RS03935 or WP_000965703.1

121. isohexadecanoyl-phosphatidate cytidylyltransferase, EC 2.7.7.41
   CTP + proton + 1,2-diisohexadecanoyl-sn-glycerol 3-phosphate (14-methyl-pentadecanoyl, iso-C16) -> CDP-1,2-diisohexadecanoylglycerol (14-methyl-pentadecanoyl, iso-C16) + Diphosphate  (cytosol)
   Genes: A1S5_RS18320 or A1S5_RS11860 or A1S5_RS00580 or WP_000922446.1

122. isohexadecanoyl-CDPdiacylglycerolsn-glycerol-3-phosphate 3-phosphatidyltransferase, EC 2.7.8.5
   CDP-1,2-diisohexadecanoylglycerol (14-methyl-pentadecanoyl, iso-C16) + Glycerol 3-phosphate -> CMP + proton + Phosphatidylglycerophosphate (14-methylpentadecanoyl, iso-C16)  (cytosol)
   Genes: A1S5_RS09485 or WP_001160187.1 or A1S5_RS00585 or A1S5_RS11865

123. isohexadecanoyl-Phosphatidylglycerophosphate phosphohydrolase, EC 3.1.3.27
   Water + Phosphatidylglycerophosphate (14-methylpentadecanoyl, iso-C16) -> Phosphatidylglycerol (14-methylpentadecanoyl, iso-C16) + hydrogenphosphate  (cytosol)
   Genes: (WP_000154049.1 or A1S5_RS17105) or (A1S5_RS12605 or WP_001256538.1)

124. isohexadecanoyl-CDPdiacylglycerol-serine O-phosphatidyltransferase, EC 2.7.8.8
   CDP-1,2-diisohexadecanoylglycerol (14-methyl-pentadecanoyl, iso-C16) + L-serine -> CMP + proton + Phosphatidylserine (14-methyl-pentadecanoyl, iso-C16)  (cytosol)
   Genes: A1S5_RS06060

125. isohexadecanoyl-phosphatidylserine decarboxylase, EC 4.1.1.65
   proton + Phosphatidylserine (14-methyl-pentadecanoyl, iso-C16) -> Carbon dioxide + Phosphatidylethanolamine (14-methyl-pentadecanoyl, iso-C16)  (cytosol)
   Genes: A1S5_RS20240

126. isoheptadecanoyl-glycerol-3-phosphate O-acyltransferase, EC 2.3.1.15
   Glycerol 3-phosphate + fa11coa, Iso-C17:0 CoA Isoheptadecanoyl-CoA -> 1-isoheptadecanoyl-sn-glycerol 3-phosphate (15-methyl-hexadecanoyl, iso-C17) + Coenzyme A  (cytosol)
   Genes: (WP_001272796.1 or A1S5_RS20825) or (A1S5_RS13420 and A1S5_RS03760)

127. isoheptadecanoyl-1-acylglycerol-3-phosphate O-acyltransferase, EC 2.3.1.51
   1-isoheptadecanoyl-sn-glycerol 3-phosphate (15-methyl-hexadecanoyl, iso-C17) + fa11coa, Iso-C17:0 CoA Isoheptadecanoyl-CoA -> Coenzyme A + 1,2-diisoheptadecanoyl-sn-glycerol 3-phosphate (15-methyl-hexadecanoyl, iso-C17)  (cytosol)
   Genes: A1S5_RS03935 or WP_000965703.1

128. isoheptadecanoyl-phosphatidate cytidylyltransferase, EC 2.7.7.41
   CTP + proton + 1,2-diisoheptadecanoyl-sn-glycerol 3-phosphate (15-methyl-hexadecanoyl, iso-C17) -> CDP-1,2-diisoheptadecanoylglycerol (15-methyl-hexadecanoyl, iso-C17) + Diphosphate  (cytosol)
   Genes: A1S5_RS00580 or A1S5_RS11860 or A1S5_RS18320 or WP_000922446.1

129. isoheptadecanoyl-CDPdiacylglycerolsn-glycerol-3-phosphate 3-phosphatidyltransferase, EC 2.7.8.5
   CDP-1,2-diisoheptadecanoylglycerol (15-methyl-hexadecanoyl, iso-C17) + Glycerol 3-phosphate -> CMP + proton + Phosphatidylglycerophosphate (15-methyl-hexadecanoyl, iso-C17)  (cytosol)
   Genes: A1S5_RS00585 or A1S5_RS11865 or WP_001160187.1 or A1S5_RS09485

130. isoheptadecanoyl-Phosphatidylglycerophosphate phosphohydrolase, EC 3.1.3.27
   Water + Phosphatidylglycerophosphate (15-methyl-hexadecanoyl, iso-C17) -> Phosphatidylglycerol (15-methyl-hexadecanoyl, iso-C17) + hydrogenphosphate  (cytosol)
   Genes: (WP_000154049.1 or A1S5_RS17105) or (WP_001256538.1 or A1S5_RS12605)

131. isoheptadecanoyl-CDPdiacylglycerol-serine O-phosphatidyltransferase, EC 2.7.8.8
   CDP-1,2-diisoheptadecanoylglycerol (15-methyl-hexadecanoyl, iso-C17) + L-serine -> CMP + proton + Phosphatidylserine (15-methyl-hexadecanoyl, iso-C17)  (cytosol)
   Genes: A1S5_RS06060

132. isoheptadecanoyl-phosphatidylserine decarboxylase, EC 4.1.1.65
   proton + Phosphatidylserine (15-methyl-hexadecanoyl, iso-C17) -> Carbon dioxide + Phosphatidylethanolamine (15-methyl-hexadecanoyl, iso-C17)  (cytosol)
   Genes: A1S5_RS20240

133. Glycerol-3-Phosphate Dehydrogenase (NAD), EC 1.1.1.94
   Glycerol 3-phosphate + Nicotinamide adenine dinucleotide <-> Dihydroxyacetone phosphate + proton + Nicotinamide adenine dinucleotide - reduced  (cytosol)
   Genes: A1S5_RS00945 or A1S5_RS00945

134. Alkaline Phosphatase, EC 3.1.3.1
   Dihydroxyacetone phosphate + Water -> glycerone + hydrogenphosphate  (cytosol)
   Genes: WP_000814412.1 or A1S5_RS17275

135. Acyl-CoA:glycerone-phosphate O-acyltransferase
   Acyl coenzyme A + Dihydroxyacetone phosphate <-> 1-acylglycerone 3-phosphate(2-) + Coenzyme A + proton  (cytosol)
   Genes: WP_001122789.1 or A1S5_RS20990

136. glycerol-3-phosphate dehydrogenase (NADP), EC 1.1.1.94
   Glycerol 3-phosphate + Nicotinamide adenine dinucleotide phosphate -> Dihydroxyacetone phosphate + proton + Nicotinamide adenine dinucleotide phosphate - reduced  (cytosol)
   Genes: A1S5_RS00945 or A1S5_RS00945

137. glycerol-3-phosphate dehydrogenase (ubiquinone-8), EC 1.1.99.5
   Glycerol 3-phosphate + Ubiquinone-8 -> Dihydroxyacetone phosphate + Ubiquinol-8  (cytosol)
   Genes: WP_000448153.1

138. glycerol-3-phosphate dehydrogenase (menaquinone-8), EC 1.1.99.5
   Glycerol 3-phosphate + Menaquinone 8 -> Dihydroxyacetone phosphate + Menaquinol 8  (cytosol)
   Genes: A1S5_RS01895 or ((A1S5_RS07640 or WP_000857257.1) and (WP_001209921.1 or A1S5_RS07635))

139. glycerol-3-phosphate dehydrogenase (demethylmenaquinone-8), EC 1.1.99.5
   2-Demethylmenaquinone 8 + Glycerol 3-phosphate -> 2-Demethylmenaquinol 8 + Dihydroxyacetone phosphate  (cytosol)
   Genes: A1S5_RS01895 or ((WP_001209921.1 or A1S5_RS07635) and (WP_000857257.1 or A1S5_RS07640))

140. glycerol 3 phosphate dehydrogenase FAD irreversible
   Flavin adenine dinucleotide oxidized + Glycerol 3-phosphate -> Dihydroxyacetone phosphate + Flavin adenine dinucleotide reduced  (cytosol)
   Genes: (A1S5_RS07635 or WP_001209921.1) or A1S5_RS01895 or (WP_000857257.1 or A1S5_RS07640) or WP_000448153.1

141. Glycerol:NADP+ Oxidoreductase, EC 1.1.1.72
   Glycerol + Nicotinamide adenine dinucleotide phosphate <-> D-Glyceraldehyde + proton + Nicotinamide adenine dinucleotide phosphate - reduced  (cytosol)
   Genes: WP_001058807.1

142. Phosphatidylserine syntase (n-C14:0), EC 2.7.8.8
   CDP-1,2-ditetradecanoylglycerol + L-serine -> CMP + proton + phosphatidylserine (ditetradecanoyl, n-C14:0)  (cytosol)
   Genes: A1S5_RS06060

143. Phosphatidylserine decarboxylase (n-C14:0), EC 4.1.1.65
   proton + phosphatidylserine (ditetradecanoyl, n-C14:0) -> Carbon dioxide + phosphatidylethanolamine (ditetradecanoyl, n-C14:0)  (cytosol)
   Genes: A1S5_RS20240

144. N-Acyl-L-amino-acid amidohydrolase
   N-Acyl-L-amino acid + Water <-> R total + proton + L-2-Amino acid  (cytosol)
   Genes: WP_001277801.1

145. 6-carboxyhexanoate-CoA ligase, EC 6.2.1.14
   ATP + Coenzyme A + Pimelate -> AMP + Pimeloyl-CoA + Diphosphate  (cytosol)

146. diacylglycerol kinase (n-C12:0), EC 2.7.1.107
   1,2-Diacyl-sn-glycerol (didodecanoyl, n-C12:0) + ATP -> ADP + proton + 1,2-didodecanoyl-sn-glycerol 3-phosphate  (cytosol)
   Genes: WP_000002907.1 or A1S5_RS20820

147. diacylglycerol kinase (n-C14:0), EC 2.7.1.107
   1,2-Diacyl-sn-glycerol (ditetradecanoyl, n-C14:0) + ATP -> ADP + proton + 1,2-ditetradecanoyl-sn-glycerol 3-phosphate  (cytosol)
   Genes: WP_000002907.1 or A1S5_RS20820

148. diacylglycerol kinase (n-C14:1), EC 2.7.1.107
   1,2-Diacyl-sn-glycerol (ditetradec-7-enoyl, n-C14:1) + ATP -> ADP + proton + 1,2-ditetradec-7-enoyl-sn-glycerol 3-phosphate  (cytosol)
   Genes: A1S5_RS20820 or WP_000002907.1

149. diacylglycerol kinase (n-C16:0), EC 2.7.1.107
   1,2-Diacyl-sn-glycerol (dihexadecanoyl, n-C16:0) + ATP -> ADP + proton + 1,2-dihexadecanoyl-sn-glycerol 3-phosphate  (cytosol)
   Genes: WP_000002907.1 or A1S5_RS20820

150. diacylglycerol kinase (n-C16:1), EC 2.7.1.107
   1,2-Diacyl-sn-glycerol (dihexadec-9-enoyl, n-C16:1) + ATP -> ADP + proton + 1,2-dihexadec-9-enoyl-sn-glycerol 3-phosphate  (cytosol)
   Genes: A1S5_RS20820 or WP_000002907.1

151. diacylglycerol kinase (n-C18:0), EC 2.7.1.107
   1,2-Diacyl-sn-glycerol (dioctadecanoyl, n-C18:0) + ATP -> ADP + proton + 1,2-dioctadecanoyl-sn-glycerol 3-phosphate  (cytosol)
   Genes: A1S5_RS20820 or WP_000002907.1

152. diacylglycerol kinase (n-C18:1), EC 2.7.1.107
   1,2-Diacyl-sn-glycerol (dioctadec-11-enoyl, n-C18:1) + ATP -> ADP + proton + 1,2-dioctadec-11-enoyl-sn-glycerol 3-phosphate  (cytosol)
   Genes: WP_000002907.1 or A1S5_RS20820

153. Ethanolamine-Phosphate Cytidylyltransferase, EC 2.7.7.14
   (2-Aminoethyl)phosphonate + CTP + proton -> CMP-2-aminoethylphosphonate + Diphosphate  (cytosol)
   Genes: A1S5_RS15790

154. Glycerophosphodiester Phosphodiesterase (Glycerophosphocholine), EC 3.1.4.2, 3.1.4.46
   sn-Glycero-3-phosphocholine + Water -> Choline + Glycerol 3-phosphate + proton  (cytosol)
   Genes: (A1S5_RS01780 or WP_000073609.1 or WP_000779084.1) or A1S5_RS07650

155. Choline dehydrogenase (NADP)
   Choline + Nicotinamide adenine dinucleotide phosphate <-> betaine aldehyde + proton + Nicotinamide adenine dinucleotide phosphate - reduced  (cytosol)
   Genes: WP_000737339.1 or A1S5_RS17515 or A1S5_RS11510 or A1S5_RS12790 or WP_001386983.1 or A1S5_RS19750 or A1S5_RS01060

156. Phosphatidylcholine:Sterol O-Acyltransferase, EC 2.3.1.43
   cholesterol + Phosphatidylcholine -> lysophosphatidylcholine + cholesterol ester  (cytosol)
   Genes: WP_001585507.1 or WP_000524972.1 or A1S5_RS15180

157. Lysolecithin 2,3-acylmutase
   2-Acyl-Sn-Glycero-3-Phosphocholine <-> lysophosphatidylcholine  (cytosol)
   Genes: A1S5_RS03010 or WP_000071141.1

158. anteisoheptadecanoyl-Diacylglycerol kinase, EC 2.7.1.107
   1,2-Dianteisoheptadecanoyl-sn-glycerol + ATP -> ADP + proton + 1,2-dianteisoheptadecanoyl-sn-glycerol 3-phosphate (14-methyl-hexadecanoyl, anteiso-C17)  (cytosol)
   Genes: A1S5_RS20820 or WP_000002907.1

159. anteisopentadecanoyl-Diacylglycerol kinase, EC 2.7.1.107
   1,2-Dianteisopentadecanoyl-sn-glycerol + ATP -> ADP + proton + 1,2-dianteisopentadecanoyl-sn-glycerol 3-phosphate (12-methyl-tetradecanoyl, anteiso-C15)  (cytosol)
   Genes: WP_000002907.1 or A1S5_RS20820

160. isoheptadecanoyl-Diacylglycerol kinase, EC 2.7.1.107
   1,2-Diisoheptadecanoyl-sn-glycerol + ATP -> ADP + proton + 1,2-diisoheptadecanoyl-sn-glycerol 3-phosphate (15-methyl-hexadecanoyl, iso-C17)  (cytosol)
   Genes: A1S5_RS20820 or WP_000002907.1

161. isohexadecanoyl-Diacylglycerol kinase, EC 2.7.1.107
   1,2-Diisohexadecanoyl-sn-glycerol + ATP -> ADP + proton + 1,2-diisohexadecanoyl-sn-glycerol 3-phosphate (14-methyl-pentadecanoyl, iso-C16)  (cytosol)
   Genes: A1S5_RS20820 or WP_000002907.1

162. isopentadecanoyl-Diacylglycerol kinase, EC 2.7.1.107
   1,2-Diisopentadecanoyl-sn-glycerol + ATP -> ADP + proton + 1,2-diisopentadecanoyl-sn-glycerol 3-phosphate (13-methyl-tetradecanoyl, iso-C15)  (cytosol)
   Genes: WP_000002907.1 or A1S5_RS20820

163. isotetradecanoyl-Diacylglycerol kinase, EC 2.7.1.107
   1,2-Diisotetradecanoyl-sn-glycerol + ATP -> ADP + proton + 1,2-diisotetradecanoyl-sn-glycerol 3-phosphate (12-methyl-tridecanoyl, iso-C14)  (cytosol)
   Genes: WP_000002907.1 or A1S5_RS20820

164. Lysophospholipase L1 (2-acylglycerophosphoethanolamine, n-C12:0), EC 3.1.1.5
   1-Acyl-sn-glycero-3-phosphoethanolamine (n-C12:0) + Water -> laurate + sn-Glycero-3-phosphoethanolamine + proton  (cytosol)
   Genes: A1S5_RS22120 or WP_000487654.1

165. Glycerophosphodiester phosphodiesterase (Glycerophosphoethanolamine), EC 3.1.4.46
   sn-Glycero-3-phosphoethanolamine + Water -> Ethanolamine + Glycerol 3-phosphate + proton  (cytosol)
   Genes: (WP_000073609.1 or A1S5_RS01780 or WP_000779084.1) or A1S5_RS07650

166. Lysophospholipase L1 (2-acylglycerophosphoethanolamine, n-C14:0), EC 3.1.1.5
   1-Acyl-sn-glycero-3-phosphoethanolamine (n-C14:0) + Water -> sn-Glycero-3-phosphoethanolamine + proton + tetradecanoate (n-C14:0)  (cytosol)
   Genes: WP_000487654.1 or A1S5_RS22120

167. Lysophospholipase L1 (2-acylglycerophosphoethanolamine, n-C14:1), EC 3.1.1.5
   1-Acyl-sn-glycero-3-phosphoethanolamine (n-C14:1) + Water -> sn-Glycero-3-phosphoethanolamine + proton + tetradecenoate (n-C14:1)  (cytosol)
   Genes: WP_000487654.1 or A1S5_RS22120

168. Lysophospholipase L1 (2-acylglycerophosphoethanolamine, n-C16:0), EC 3.1.1.5
   1-Acyl-sn-glycero-3-phosphoethanolamine (n-C16:0) + Water -> sn-Glycero-3-phosphoethanolamine + proton + Hexadecanoate (n-C16:0)  (cytosol)
   Genes: A1S5_RS22120 or WP_000487654.1

169. Lysophospholipase L1 (2-acylglycerophosphoethanolamine, n-C16:1), EC 3.1.1.5
   1-Acyl-sn-glycero-3-phosphoethanolamine (n-C16:1) + Water -> sn-Glycero-3-phosphoethanolamine + proton + Hexadecenoate (n-C16:1)  (cytosol)
   Genes: A1S5_RS22120 or WP_000487654.1

170. Lysophospholipase L1 (2-acylglycerophosphoethanolamine, n-C18:0), EC 3.1.1.5
   1-Acyl-sn-glycero-3-phosphoethanolamine (n-C18:0) + Water -> sn-Glycero-3-phosphoethanolamine + proton + octadecanoate (n-C18:0)  (cytosol)
   Genes: WP_000487654.1 or A1S5_RS22120

171. Lysophospholipase L1 (2-acylglycerophosphoethanolamine, n-C18:1), EC 3.1.1.5
   1-Acyl-sn-glycero-3-phosphoethanolamine (n-C18:1) + Water -> sn-Glycero-3-phosphoethanolamine + proton + octadecenoate (n-C18:1)  (cytosol)
   Genes: WP_000487654.1 or A1S5_RS22120

172. Lysophospholipase L1 (2-acylglycerophosphoglycerol, n-C12:0), EC 3.1.1.5
   1-Acyl-sn-glycero-3-phosphoglycerol (n-C12:0) + Water -> laurate + Glycerophosphoglycerol + proton  (cytosol)
   Genes: A1S5_RS22120 or WP_000487654.1

173. Glycerophosphodiester phosphodiesterase (Glycerophosphoglycerol), EC 3.1.4.46
   Glycerophosphoglycerol + Water -> Glycerol 3-phosphate + Glycerol + proton  (cytosol)
   Genes: (WP_000779084.1 or WP_000073609.1 or A1S5_RS01780) or A1S5_RS07650

174. Lysophospholipase L1 (2-acylglycerophosphoglycerol, n-C14:0), EC 3.1.1.5
   1-Acyl-sn-glycero-3-phosphoglycerol (n-C14:0) + Water -> Glycerophosphoglycerol + proton + tetradecanoate (n-C14:0)  (cytosol)
   Genes: A1S5_RS22120 or WP_000487654.1

175. Lysophospholipase L1 (2-acylglycerophosphoglycerol, n-C14:1), EC 3.1.1.5
   1-Acyl-sn-glycero-3-phosphoglycerol (n-C14:1) + Water -> Glycerophosphoglycerol + proton + tetradecenoate (n-C14:1)  (cytosol)
   Genes: A1S5_RS22120 or WP_000487654.1

176. Lysophospholipase L1 (2-acylglycerophosphoglycerol, n-C16:0), EC 3.1.1.5
   1-Acyl-sn-glycero-3-phosphoglycerol (n-C16:0) + Water -> Glycerophosphoglycerol + proton + Hexadecanoate (n-C16:0)  (cytosol)
   Genes: A1S5_RS22120 or WP_000487654.1

177. Lysophospholipase L1 (2-acylglycerophosphoglycerol, n-C16:1), EC 3.1.1.5
   1-Acyl-sn-glycero-3-phosphoglycerol (n-C16:1) + Water -> Glycerophosphoglycerol + proton + Hexadecenoate (n-C16:1)  (cytosol)
   Genes: WP_000487654.1 or A1S5_RS22120

178. Lysophospholipase L1 (2-acylglycerophosphoglycerol, n-C18:0), EC 3.1.1.5
   1-Acyl-sn-glycero-3-phosphoglycerol (n-C18:0) + Water -> Glycerophosphoglycerol + proton + octadecanoate (n-C18:0)  (cytosol)
   Genes: A1S5_RS22120 or WP_000487654.1

179. Lysophospholipase L1 (2-acylglycerophosphoglycerol, n-C18:1), EC 3.1.1.5
   1-Acyl-sn-glycero-3-phosphoglycerol (n-C18:1) + Water -> Glycerophosphoglycerol + proton + octadecenoate (n-C18:1)  (cytosol)
   Genes: A1S5_RS22120 or WP_000487654.1

180. Lysophospholipase L2 (2-acylglycerophosphotidate, n-C12:0), EC 3.1.1.5
   2-dodecanoyl-sn-glycerol 3-phosphate + Water -> laurate + Glycerol 3-phosphate + 2 proton  (cytosol)
   Genes: WP_000487654.1 or A1S5_RS22120

181. Lysophospholipase L2 (2-acylglycerophosphotidate, n-C14:0), EC 3.1.1.5
   2-tetradecanoyl-sn-glycerol 3-phosphate + Water -> Glycerol 3-phosphate + 2 proton + tetradecanoate (n-C14:0)  (cytosol)
   Genes: WP_000487654.1 or A1S5_RS22120

182. Lysophospholipase L2 (2-acylglycerophosphotidate, n-C14:1), EC 3.1.1.5
   2-tetradec-7-enoyl-sn-glycerol 3-phosphate + Water -> Glycerol 3-phosphate + 2 proton + tetradecenoate (n-C14:1)  (cytosol)
   Genes: A1S5_RS22120 or WP_000487654.1

183. Lysophospholipase L2 (2-acylglycerophosphotidate, n-C16:0), EC 3.1.1.5
   2-hexadecanoyl-sn-glycerol 3-phosphate + Water -> Glycerol 3-phosphate + 2 proton + Hexadecanoate (n-C16:0)  (cytosol)
   Genes: WP_000487654.1 or A1S5_RS22120

184. Lysophospholipase L2 (2-acylglycerophosphotidate, n-C16:1), EC 3.1.1.5
   2-hexadec-9-enoyl-sn-glycerol 3-phosphate + Water -> Glycerol 3-phosphate + 2 proton + Hexadecenoate (n-C16:1)  (cytosol)
   Genes: WP_000487654.1 or A1S5_RS22120

185. Lysophospholipase L2 (2-acylglycerophosphotidate, n-C18:0), EC 3.1.1.5
   2-octadecanoyl-sn-glycerol 3-phosphate + Water -> Glycerol 3-phosphate + 2 proton + octadecanoate (n-C18:0)  (cytosol)
   Genes: A1S5_RS22120 or WP_000487654.1

186. Lysophospholipase L2 (2-acylglycerophosphotidate, n-C18:1), EC 3.1.1.5
   2-octadec-11-enoyl-sn-glycerol 3-phosphate + Water -> Glycerol 3-phosphate + 2 proton + octadecenoate (n-C18:1)  (cytosol)
   Genes: A1S5_RS22120 or WP_000487654.1

187. Lysophospholipase L2 (2-acylglycerophosphoethanolamine, n-C12:0), EC 3.1.1.5
   2-Acyl-sn-glycero-3-phosphoethanolamine (n-C12:0) + Water -> laurate + sn-Glycero-3-phosphoethanolamine + proton  (cytosol)
   Genes: A1S5_RS22120 or WP_000487654.1

188. Lysophospholipase L2 (2-acylglycerophosphoethanolamine, n-C14:0), EC 3.1.1.5
   2-Acyl-sn-glycero-3-phosphoethanolamine (n-C14:0) + Water -> sn-Glycero-3-phosphoethanolamine + proton + tetradecanoate (n-C14:0)  (cytosol)
   Genes: A1S5_RS22120 or WP_000487654.1

189. Lysophospholipase L2 (2-acylglycerophosphoethanolamine, n-C14:1), EC 3.1.1.5
   2-Acyl-sn-glycero-3-phosphoethanolamine (n-C14:1) + Water -> sn-Glycero-3-phosphoethanolamine + proton + tetradecenoate (n-C14:1)  (cytosol)
   Genes: A1S5_RS22120 or WP_000487654.1

190. Lysophospholipase L2 (2-acylglycerophosphoethanolamine, n-C16:0), EC 3.1.1.5
   2-Acyl-sn-glycero-3-phosphoethanolamine (n-C16:0) + Water -> sn-Glycero-3-phosphoethanolamine + proton + Hexadecanoate (n-C16:0)  (cytosol)
   Genes: WP_000487654.1 or A1S5_RS22120

191. Lysophospholipase L2 (2-acylglycerophosphoethanolamine, n-C16:1), EC 3.1.1.5
   2-Acyl-sn-glycero-3-phosphoethanolamine (n-C16:1) + Water -> sn-Glycero-3-phosphoethanolamine + proton + Hexadecenoate (n-C16:1)  (cytosol)
   Genes: A1S5_RS22120 or WP_000487654.1

192. Lysophospholipase L2 (2-acylglycerophosphoethanolamine, n-C18:0), EC 3.1.1.5
   2-Acyl-sn-glycero-3-phosphoethanolamine (n-C18:0) + Water -> sn-Glycero-3-phosphoethanolamine + proton + octadecanoate (n-C18:0)  (cytosol)
   Genes: A1S5_RS22120 or WP_000487654.1

193. Lysophospholipase L2 (2-acylglycerophosphoethanolamine, n-C18:1), EC 3.1.1.5
   2-Acyl-sn-glycero-3-phosphoethanolamine (n-C18:1) + Water -> sn-Glycero-3-phosphoethanolamine + proton + octadecenoate (n-C18:1)  (cytosol)
   Genes: WP_000487654.1 or A1S5_RS22120

194. Lysophospholipase L2 (2-acylglycerophosphoglycerol, n-C12:0), EC 3.1.1.5
   2-Acyl-sn-glycero-3-phosphoglycerol (n-C12:0) + Water -> laurate + Glycerophosphoglycerol + proton  (cytosol)
   Genes: WP_000487654.1 or A1S5_RS22120

195. Lysophospholipase L2 (2-acylglycerophosphoglycerol, n-C14:0), EC 3.1.1.5
   2-Acyl-sn-glycero-3-phosphoglycerol (n-C14:0) + Water -> Glycerophosphoglycerol + proton + tetradecanoate (n-C14:0)  (cytosol)
   Genes: WP_000487654.1 or A1S5_RS22120

196. Lysophospholipase L2 (2-acylglycerophosphoglycerol, n-C14:1), EC 3.1.1.5
   2-Acyl-sn-glycero-3-phosphoglycerol (n-C14:1) + Water -> Glycerophosphoglycerol + proton + tetradecenoate (n-C14:1)  (cytosol)
   Genes: A1S5_RS22120 or WP_000487654.1

197. Lysophospholipase L2 (2-acylglycerophosphoglycerol, n-C16:0), EC 3.1.1.5
   2-Acyl-sn-glycero-3-phosphoglycerol (n-C16:0) + Water -> Glycerophosphoglycerol + proton + Hexadecanoate (n-C16:0)  (cytosol)
   Genes: WP_000487654.1 or A1S5_RS22120

198. Lysophospholipase L2 (2-acylglycerophosphoglycerol, n-C16:1), EC 3.1.1.5
   2-Acyl-sn-glycero-3-phosphoglycerol (n-C16:1) + Water -> Glycerophosphoglycerol + proton + Hexadecenoate (n-C16:1)  (cytosol)
   Genes: A1S5_RS22120 or WP_000487654.1

199. Lysophospholipase L2 (2-acylglycerophosphoglycerol, n-C18:0), EC 3.1.1.5
   2-Acyl-sn-glycero-3-phosphoglycerol (n-C18:0) + Water -> Glycerophosphoglycerol + proton + octadecanoate (n-C18:0)  (cytosol)
   Genes: WP_000487654.1 or A1S5_RS22120

200. Lysophospholipase L2 (2-acylglycerophosphoglycerol, n-C18:1), EC 3.1.1.5
   2-Acyl-sn-glycero-3-phosphoglycerol (n-C18:1) + Water -> Glycerophosphoglycerol + proton + octadecenoate (n-C18:1)  (cytosol)
   Genes: A1S5_RS22120 or WP_000487654.1

201. Serine-phosphoethanolamine ethanolaminephosphohydrolase
   Water + Serine phosphoethanolamine <-> O-phosphonatoethanaminium(1-) + proton + L-serine  (cytosol)
   Genes: A1S5_RS03885

202. Phosphoethanolamine Cytidyltransferase, EC 2.7.7.14
   CTP + O-phosphonatoethanaminium(1-) + proton -> CDP-ethanolamine(1-) + Diphosphate  (cytosol)
   Genes: A1S5_RS15790

203. Alkyl Acylglycerol Phosphoethanolamine Transferase
   1-alkyl 2-acylglycerol + CDP-ethanolamine(1-) + proton -> 1-alkyl 2-acylglycerol 3-phosphoethanolamine + CMP + Water  (cytosol)
   Genes: A1S5_RS18745 or WP_000964131.1

204. S-Adenosyl-L-Methionine:Ethanolamine-Phosphate N-Methyltransferase, EC 2.1.1.103
   S-Adenosyl-L-methionine + O-phosphonatoethanaminium(1-) <-> N-methylethanolaminium phosphate(1-) + S-Adenosyl-L-homocysteine + proton  (cytosol)
   Genes: WP_000139048.1

205. CTP:N-methylethanolamine-phosphate cytidylyltransferase
   N-methylethanolaminium phosphate(1-) + CTP + proton <-> CDP-N-methylethanolamine + Diphosphate  (cytosol)
   Genes: A1S5_RS05380 or WP_000246138.1

Subsystem: Glycerophospholipid metabolism